# RNA degradation - Rippkaea orientalis PCC 8802
KEGG pathway cyh03018
Organism: Rippkaea orientalis PCC 8802 (Prokaryotes > Bacteria > Cyanobacteriota > Rippkaea)
Projected from a reference pathway through KEGG orthologs, so not all of it need apply to this organism.
Class: Genetic Information Processing > Folding, sorting and degradation

The correct processing, quality control and turnover of cellular RNA molecules are critical to many aspects in the expression of genetic information. In eukaryotes, two major pathways of mRNA decay exist and both pathways are initiated by poly(A) shortening of the mRNA. In the 5' to 3' pathway, this is followed by decapping which then permits the 5' to 3' exonucleolytic degradation of transcripts. In the 3' to 5' pathway, the exosome, a large multisubunit complex, plays a key role. The exosome exists in archaeal cells, too. In bacteria, endoribonuclease E, a key enzyme involved in RNA decay and processing, organizes a protein complex called degradosome. RNase E or R interacts with the phosphate-dependent exoribonuclease polynucleotide phosphorylase, DEAD-box helicases, and additional factors in the RNA-degrading complex.

## Genes
Cyan8802_1093: ribonuclease, Rne/Rng family [K08300; EC 3.1.26.12]
Cyan8802_1705: enolase [K01689; EC 4.2.1.11]
Cyan8802_0256: Polyribonucleotide nucleotidyltransferase [K00962; EC 2.7.7.8]
Cyan8802_1545: VacB and RNase II family 3'-5' exoribonuclease [K12573; EC 3.1.13.1]
Cyan8802_4337: DEAD/DEAH box helicase domain protein [K05592; EC 5.6.2.7]
Cyan8802_1065: ATP-dependent DNA helicase RecQ [K03654; EC 5.6.2.4]
Cyan8802_4440: ATP-dependent DNA helicase, RecQ family [K03654; EC 5.6.2.4]
Cyan8802_3168: beta-lactamase domain protein [K12574; EC 3.1.-.-]
Cyan8802_0507: chaperone protein DnaK [K04043]
Cyan8802_1012: chaperone protein DnaK [K04043]
Cyan8802_4082: chaperone protein DnaK [K04043]
Cyan8802_1217: chaperonin GroEL [K04077; EC 5.6.1.7]
Cyan8802_3242: chaperonin GroEL [K04077; EC 5.6.1.7]
Cyan8802_3681: hypothetical protein [K03666]
Cyan8802_1652: Polyphosphate kinase [K00937; EC 2.7.4.1]
